One subsystem of EMBL GEMs Prevotella aurantiaca JCM 15754, a genome-scale metabolic model of Prevotella aurantiaca JCM 15754: 30 reactions and 7 genes.
The model file names no subsystems; reactions are grouped by the subsystem or pathway that their identifiers have in BiGG, VMH, KEGG or MetaCyc, so a group may be only a fragment of its pathway.

1. Acetyl-CoA acyltransferase (hexadecanoyl-CoA), (r)
   3-Oxooctadecanoyl-CoA + CoA <-> Acetyl-CoA + Palmitoyl-CoA (n-C16:0CoA)  (cytosol)

2. Acetyl-CoA C-acyltransferase (butanoyl-CoA) (r), EC 2.3.1.9
   Acetyl-CoA + Butanoyl-CoA <-> 3-Oxohexanoyl-CoA + CoA  (cytosol)

3. Acetyl-CoA C-acyltransferase (hexanoyl-CoA) (r), EC 2.3.1.9
   Acetyl-CoA + Hexanoyl-CoA (n-C6:0CoA) <-> 3-Oxooctanoyl-CoA + CoA  (cytosol)

4. 3-hydroxyacyl-CoA dehydrogenase (3-oxooctanoyl-CoA), EC 1.1.1.35
   3-Oxooctanoyl-CoA + H+ + NADH <-> (S)-3-Hydroxyoctanoyl-CoA + NAD+  (cytosol)

5. 3-hydroxyacyl-CoA dehydratase (3-hydroxyoctanoyl-CoA), EC 4.2.1.74
   (S)-3-Hydroxyoctanoyl-CoA <-> H2O + Trans-Oct-2-enoyl-CoA  (cytosol)

6. Acyl-CoA dehydrogenase (octanoyl-CoA), EC 1.3.99.3
   FAD + Octanoyl-CoA (n-C8:0CoA) <-> FADH2 + Trans-Oct-2-enoyl-CoA  (cytosol)
   Genes: HXN26_RS06755

7. Acetyl-CoA C-acyltransferase (octanoyl-CoA) (r), EC 2.3.1.9
   Acetyl-CoA + Octanoyl-CoA (n-C8:0CoA) <-> 3-Oxodecanoyl-CoA + CoA  (cytosol)

8. 3-hydroxyacyl-CoA dehydrogenase (3-oxodecanoyl-CoA), EC 1.1.1.35
   3-Oxodecanoyl-CoA + H+ + NADH <-> (S)-3-Hydroxydecanoyl-CoA + NAD+  (cytosol)

9. 3-hydroxyacyl-CoA dehydratase (3-hydroxydecanoyl-CoA), EC 4.2.1.74
   (S)-3-Hydroxydecanoyl-CoA <-> Trans-Dec-2-enoyl-CoA + H2O  (cytosol)

10. Acyl-CoA dehydrogenase (decanoyl-CoA), EC 1.3.99.3
   Decanoyl-CoA (n-C10:0CoA) + FAD <-> Trans-Dec-2-enoyl-CoA + FADH2  (cytosol)
   Genes: HXN26_RS06755

11. Acetyl-CoA C-acyltransferase (dodecanoyl-CoA) (r), EC 2.3.1.9
   Acetyl-CoA + Dodecanoyl-CoA (n-C12:0CoA) <-> 3-Oxotetradecanoyl-CoA + CoA  (cytosol)

12. Acetyl-CoA carboxylase, EC 6.4.1.2
   Acetyl-CoA + ATP + Bicarbonate -> ADP + H+ + Malonyl-CoA + Phosphate  (cytosol)

13. Malonyl-CoA-ACP transacylase, EC 2.3.1.86
   Acyl carrier protein + Malonyl-CoA <-> CoA + Malonyl-[acyl-carrier protein]  (cytosol)
   Genes: WP_024999930.1

14. Beta-ketoacyl-ACP synthase, EC 2.3.1.86
   Acetyl-ACP + H+ + Malonyl-[acyl-carrier protein] -> Acyl carrier protein + Acetoacetyl-ACP + CO2  (cytosol)
   Genes: HXN26_RS09185 or fabF or WP_025000330.1

15. Acetyl-CoA ACP transacylase, EC 2.3.1.86
   Acyl carrier protein + Acetyl-CoA <-> Acetyl-ACP + CoA  (cytosol)
   Genes: HXN26_RS09185 or fabF or WP_025000330.1

16. Beta-ketoacyl-ACP synthase (2), EC 2.3.1.180
   Acetyl-CoA + H+ + Malonyl-[acyl-carrier protein] -> Acetoacetyl-ACP + CO2 + CoA  (cytosol)
   Genes: HXN26_RS09185 or fabF

17. 3-hydroxy-myristoyl-ACP synthesis
   Dodecanoyl-ACP (n-C12:0ACP) + 2 H+ + Malonyl-[acyl-carrier protein] + NADPH -> (R)-3-Hydroxytetradecanoyl-[acyl-carrier protein] + Acyl carrier protein + CO2 + NADP+  (cytosol)
   Genes: (fabF and flxB) or (flxB and WP_025000330.1)

18. Malonyl-ACP decarboxylase, EC 4.1.1.87
   H+ + Malonyl-[acyl-carrier protein] -> Acetyl-ACP + CO2  (cytosol)
   Genes: HXN26_RS09185 or fabF or WP_025000330.1

19. Acyl-CoA dehydrogenase (hexadecanoyl-CoA), EC 1.3.99.3
   FAD + Palmitoyl-CoA (n-C16:0CoA) <-> FADH2 + Trans-Hexadec-2-enoyl-CoA  (cytosol)
   Genes: HXN26_RS06755

20. 3-cis-2-trans-enoyl-CoA isomerase, EC 5.3.3.8
   Hexadecenoyl-CoA (n-C16:1CoA) <-> Trans-Hexadec-2-enoyl-CoA  (cytosol)

21. Acyl-CoA dehydrogenase (butanoyl-CoA), EC 1.3.99.3
   Butanoyl-CoA + FAD <-> Crotonoyl-CoA + FADH2  (cytosol)
   Genes: HXN26_RS06755

22. Acyl-CoA dehydrogenase (hexanoyl-CoA), EC 1.3.99.3
   FAD + Hexanoyl-CoA (n-C6:0CoA) <-> FADH2 + Trans-Hex-2-enoyl-CoA  (cytosol)
   Genes: HXN26_RS06755

23. Acyl-CoA dehydrogenase (tetradecanoyl-CoA), EC 1.3.99.3
   FAD + Tetradecanoyl-CoA (n-C14:0CoA) <-> FADH2 + Trans-Tetradec-2-enoyl-CoA  (cytosol)
   Genes: HXN26_RS06755

24. 3-cis-2-trans-enoyl-CoA isomerase, EC 5.3.3.8
   Tetradecenoyl-CoA (n-C14:1CoA) <-> Trans-Tetradec-2-enoyl-CoA  (cytosol)

25. Acyl-CoA dehydrogenase (octadecanoyl-CoA)
   FAD + Stearoyl-CoA (n-C18:0CoA) <-> FADH2 + Trans-Octadec-2-enoyl-CoA  (cytosol)
   Genes: HXN26_RS06755

26. 3-cis-2-trans-enoyl-CoA isomerase, EC 5.3.3.8
   Octadecenoyl-CoA (n-C18:1CoA) <-> Trans-Octadec-2-enoyl-CoA  (cytosol)

27. 3-hydroxyacyl-CoA dehydratase (3-hydroxyoctadecanoyl-CoA), EC 4.2.1.134
   (S)-3-Hydroxyoctadecanoyl-CoA <-> H2O + Trans-Octadec-2-enoyl-CoA  (cytosol)

28. 3-hydroxyacyl-CoA dehydrogenase (3-oxooctadecanoyl-CoA), peroxisomal, EC 1.1.1.35
   3-Oxooctadecanoyl-CoA + H+ + NADH <-> (S)-3-Hydroxyoctadecanoyl-CoA + NAD+  (cytosol)

29. CDP-Diacylglycerol pyrophostatase (Ecoli)
   H2O + 0.02 CDPdiacylglycerol (E coli) -> CMP + 2 H+ + 0.02 Phosphatidate (E.coli)  (cytosol)

30. CDP-Diacylglycerol synthetase (Ecoli)
   CTP + H+ + 0.02 Phosphatidate (E.coli) <-> Diphosphate + 0.02 CDPdiacylglycerol (E coli)  (cytosol)
   Genes: HXN26_RS07450

Subsystem: Membrane Lipid Metabolism